Alternate Carbon Metabolism in an organism or community that the file does not name
Subsystem of 352 (emmaatlls/git_repository_emma), a genome-scale metabolic model of an organism or community that the file does not name. It holds 134 reactions and 133 genes.
The model file names no subsystems; reactions are grouped by the subsystem or pathway that their identifiers have in BiGG, VMH, KEGG or MetaCyc, so a group may be only a fragment of its pathway.

1. 2-dehydro-3-deoxy-D-arabinonate Aldolase (2DDARAA)
   2-dehydro-3-deoxy-D-arabinonate ⇌ Glycolaldehyde + Pyruvate  (cytosol)
   Genes: HDIOOA_03469

2. 2-dehydro-3-deoxy-6-phosphogalactonate aldolase (DDPGALA), EC 4.1.2.21, 4.1.2.55
   2-Dehydro-3-deoxy-D-galactonate 6-phosphate ⇌ Glyceraldehyde 3-phosphate + Pyruvate  (cytosol)
   Genes: HDIOOA_01467

3. Methylisocitrate lyase (MCITL2), EC 4.1.3.30
   Methylisocitrate ⇌ Pyruvate + Succinate  (cytosol)
   Genes: HDIOOA_02074

4. 3-oxoacid CoA-transferase (Succinyl-CoA: 3-methylbutanoate) (OCOAT2r)
   3-Methylbutanoic acid + Succinyl-CoA ⇌ Isovaleryl-CoA + Succinate  (cytosol)
   Genes: HDIOOA_04645

5. 3-Methylbutanoyl-CoA:(acceptor) 2,3-oxidoreductase (MBCOAi), EC 1.3.8.4, 1.3.8.7, 1.3.99.10
   FAD + Isovaleryl-CoA ⇌ 3-Methylbut-2-enoyl-CoA + FADH2  (cytosol)
   Genes: HDIOOA_02538

6. 2-dehydro-D-gluconate reductase (NADH) (2DGLCNRx)
   2-Dehydro-D-gluconate + H+ + NADH → D-Gluconate + NAD+  (cytosol)
   Genes: HDIOOA_00996 or HDIOOA_01463

7. 5-keto-D-gluconate 5-reductase (5DKGR)
   D-Gluconate + NAD+ ⇌ 5-Dehydro-D-gluconate + H+ + NADH  (cytosol)
   Genes: HDIOOA_00497 or HDIOOA_01458

8. 5-dehydro-D-gluconate reductase (5DGLCNR), EC 1.1.1.69
   5-Dehydro-D-gluconate + H+ + NADPH → D-Gluconate + NADP+  (cytosol)
   Genes: HDIOOA_01458

9. Gluconokinase (GNK), EC 2.7.1.12
   ATP + D-Gluconate → 6-Phospho-D-gluconate + ADP + H+  (cytosol)
   Genes: HDIOOA_02430

10. Phosphogluconate phosphatase (GNP)
   6-Phospho-D-gluconate + H2O → D-Gluconate + Phosphate  (cytosol)
   Genes: HDIOOA_02524

11. L-idonate 5-dehydrogenase (IDOND), EC 1.1.1.264, 1.1.1.366
   5-Dehydro-D-gluconate + H+ + NADH ⇌ L-Idonate + NAD+  (cytosol)
   Genes: HDIOOA_01457

12. L-indonate 5-dehydrogenase (NADP) (IDOND2), EC 1.1.1.264
   5-Dehydro-D-gluconate + H+ + NADPH → L-Idonate + NADP+  (cytosol)
   Genes: HDIOOA_01457

13. 2-dehydro-D-gluconate reductase (NADPH) (2DGLCNRy), EC 1.1.1.215
   2-Dehydro-D-gluconate + H+ + NADPH → D-Gluconate + NADP+  (cytosol)
   Genes: HDIOOA_00996 or HDIOOA_01463

14. 2hh24dd hydratase (2HH24DDH1)
   2-Hydroxyhepta-2-4-dienedioate + H2O → 2,4-Dihydroxyhept-2-enedioate  (cytosol)
   Genes: HDIOOA_04361

15. 2,4-dihydroxyhept-2-ene-1,7-dioic acid aldolase (DHEDAA), EC 4.1.2.52
   2,4-Dihydroxyhept-2-enedioate → Pyruvate + Succinic semialdehyde  (cytosol)
   Genes: HDIOOA_03831

16. 2-Inosose dehydratase (2INSD), EC 4.2.1.44
   2-Inosose → D-2,3-Diketo 4-deoxy-epi-inositol + H2O  (cytosol)

17. 3-hydroxycinnamate hydroxylase (3HCINNMH), EC 1.14.13.127
   3-hydroxycinnamic acid + H+ + NADH + O2 → 2,3-dihydroxicinnamic acid + H2O + NAD+  (cytosol)
   Genes: HDIOOA_04208

18. 2,3-dihydroxycinnamate 1,2-dioxygenase (DHCINDO), EC 1.13.11.16
   2,3-dihydroxicinnamic acid + O2 → H+ + 2-hydroxy-6-ketononatrienedioate  (cytosol)

19. 2-hydroxy-6-ketononotrienedioate hydrolase (HKNTDH), EC 3.7.1.14
   H2O + 2-hydroxy-6-ketononatrienedioate → Fumarate + H+ + 2-Oxopent-4-enoate  (cytosol)

20. 2-oxopent-4-enoate hydratase (OP4ENH), EC 4.2.1.80
   H2O + 2-Oxopent-4-enoate → 4-Hydroxy-2-oxopentanoate  (cytosol)
   Genes: HDIOOA_00424 or HDIOOA_04361

21. 4-hydroxy-2-oxopentanoate aldolase (HOPNTAL), EC 4.1.2.n4, 4.1.3.39
   4-Hydroxy-2-oxopentanoate → Acetaldehyde + Pyruvate  (cytosol)

22. Aldehyde dehydrogenase (acetaldehyde, NAD) (ALDD2x), EC 1.2.1.3, 1.2.1.5
   Acetaldehyde + H2O + NAD+ → Acetate + 2 H+ + NADH  (cytosol)
   Genes: HDIOOA_00775 or HDIOOA_00871 or HDIOOA_01152 or HDIOOA_02230 or HDIOOA_02970 or HDIOOA_03227 or HDIOOA_03832 or HDIOOA_04064

23. Aldehyde dehydrogenase (acetaldehyde, NADP) (ALDD2y), EC 1.2.1.-, 1.2.1.4, 1.2.1.5
   Acetaldehyde + H2O + NADP+ → Acetate + 2 H+ + NADPH  (cytosol)
   Genes: HDIOOA_00582 or HDIOOA_00775 or HDIOOA_01152 or HDIOOA_03227 or HDIOOA_04064 or HDIOOA_04655

24. 3-(3-hydroxy-phenyl)propionate hydroxylase (3HPPPNH), EC 1.14.13.127
   3-(3-hydroxy-phenyl)propionate + H+ + NADH + O2 → 3-(2,3-Dihydroxyphenyl)propanoate + H2O + NAD+  (cytosol)
   Genes: HDIOOA_04208

25. 2,3-dihydroxypheylpropionate 1,2-dioxygenase (HPPPNDO), EC 1.13.11.16
   3-(2,3-Dihydroxyphenyl)propanoate + O2 → H+ + 2-Hydroxy-6-oxonona-2,4-diene-1,9-dioate  (cytosol)

26. 2-hydroxy-6-ketonona-2,4-dienedioic acid hydrolase (HKNDDH), EC 3.7.1.14
   H2O + 2-Hydroxy-6-oxonona-2,4-diene-1,9-dioate → H+ + 2-Oxopent-4-enoate + Succinate  (cytosol)

27. Arabinose-5-phosphate isomerase (A5PISO), EC 5.3.1.13
   D-Ribulose 5-phosphate ⇌ D-Arabinose 5-phosphate  (cytosol)
   Genes: HDIOOA_03079 or HDIOOA_03772

28. N-acetylmuramate 6-phosphate hydrolase (ACM6PH), EC 4.2.1.126
   N-acetylmuramate 6-phosphate + H2O → N-Acetyl-D-glucosamine 6-phosphate + D-Lactate  (cytosol)

29. N-acetylmannosamine 6-phosphate epimerase (AMANAPEr), EC 5.1.3.9
   N-Acetyl-D-mannosamine 6-phosphate ⇌ N-Acetyl-D-glucosamine 6-phosphate  (cytosol)

30. Alcohol dehydrogenase (methanol) (ALCD1), EC 1.1.1.244
   Methanol + NAD+ ⇌ Formaldehyde + H+ + NADH  (cytosol)
   Genes: HDIOOA_00523 or HDIOOA_01046

31. Alcohol dehydrogenase (glycerol) (ALCD19), EC 1.1.1.21, 1.1.1.72
   D-Glyceraldehyde + H+ + NADH ⇌ Glycerol + NAD+  (cytosol)
   Genes: HDIOOA_00523 or HDIOOA_00871 or HDIOOA_01046 or HDIOOA_03229

32. Glycerol kinase (GLYK), EC 2.7.1.30
   ATP + Glycerol → ADP + Glycerol 3-phosphate + H+  (cytosol)
   Genes: HDIOOA_03551

33. Glycerol-3-phosphate dehydrogenase (NADP) (G3PD2), EC 1.1.1.94
   Glycerol 3-phosphate + NADP+ ⇌ Dihydroxyacetone phosphate + H+ + NADPH  (cytosol)
   Genes: HDIOOA_01897

34. L-fuculose 1-phosphate aldolase (FCLPA), EC 4.1.2.17
   L-Fuculose 1-phosphate ⇌ Dihydroxyacetone phosphate + L-Lactaldehyde  (cytosol)
   Genes: HDIOOA_01412 or HDIOOA_03024 or HDIOOA_04204

35. Lactaldehyde dehydrogenase (LCADi), EC 1.2.1.22
   H2O + L-Lactaldehyde + NAD+ → 2 H+ + L-Lactate + NADH  (cytosol)
   Genes: HDIOOA_00775 or HDIOOA_00871 or HDIOOA_01152 or HDIOOA_02970 or HDIOOA_03227 or HDIOOA_04064 or HDIOOA_04691

36. Lacaldehyde reductase (S-propane-1,2-diol forming) (LCARS), EC 1.1.1.77
   H+ + L-Lactaldehyde + NADH ⇌ (S)-Propane-1,2-diol + NAD+  (cytosol)
   Genes: HDIOOA_01046 or HDIOOA_02379

37. Alcohol dehydrogenase (butanol) (ALCD4), EC 1.1.1.-
   Butanol + NAD+ ⇌ Butanal + H+ + NADH  (cytosol)
   Genes: HDIOOA_00523 or HDIOOA_03229

38. Aldehyde dehydrogenase (butanal, NAD) (ALDD4)
   Butanal + H2O + NAD+ → Butyrate (n-C4:0) + 2 H+ + NADH  (cytosol)
   Genes: HDIOOA_01152 or HDIOOA_02970

39. Acetyl-CoA:butyrate-CoA transferase (BUTCT), EC 2.8.3.8
   Acetyl-CoA + Butyrate (n-C4:0) → Acetate + Butanoyl-CoA  (cytosol)
   Genes: HDIOOA_04086

40. Aldehyde dehydrogenase (phenylacetaldehyde, NAD) (ALDD19xr), EC 1.2.1.39, 1.2.1.5
   H2O + NAD+ + Phenylacetaldehyde ⇌ 2 H+ + NADH + Phenylacetic acid  (cytosol)
   Genes: HDIOOA_00775 or HDIOOA_01152 or HDIOOA_04064

41. Phenylacetate-CoA ligase (PACCOAL), EC 6.2.1.30
   ATP + CoA + Phenylacetic acid → AMP + Phenylacetyl-CoA + Diphosphate  (cytosol)
   Genes: HDIOOA_03593

42. Ring 1,2-phenylacetyl-CoA epoxidase (NADPH) (PACCOAE)
   H+ + NADPH + O2 + Phenylacetyl-CoA → H2O + NADP+ + Ring 1,2-epoxyphenylacetyl-CoA  (cytosol)

43. Ring 1,2-epoxyphenylacetyl-CoA isomerase (oxepin-CoA forming) (REPHACCOAI)
   Ring 1,2-epoxyphenylacetyl-CoA ⇌ 2-oxepin-2(3H)-ylideneacetyl-CoA  (cytosol)
   Genes: HDIOOA_03964

44. Oxepin-CoA hydrolase/ 3-oxo-5,6-dehydrosuberyl-CoA semialdehyde dehydrogenase (NADP+) (OXCOAHDH)
   2-oxepin-2(3H)-ylideneacetyl-CoA + 2 H2O + NADP+ → 3-oxo-5,6-dehydrosuberyl-CoA + 2 H+ + NADPH  (cytosol)

45. 3-oxo-5,6-dehydrosuberyl-CoA thiolase (OXDHCOAT), EC 2.3.1.223
   3-oxo-5,6-dehydrosuberyl-CoA + CoA → 2,3-dehydroadipyl-CoA + Acetyl-CoA  (cytosol)
   Genes: HDIOOA_03964 and HDIOOA_04088

46. 2,3-dehydroadipyl-CoA hydratase (DHACOAH), EC 4.2.1.17
   2,3-dehydroadipyl-CoA + H2O ⇌ (3S)-3-Hydroxyadipyl-CoA  (cytosol)
   Genes: HDIOOA_02848

47. 3-hydroxyadipyl-CoA dehydrogenase (NAD+) (HADPCOADH3), EC 1.1.1.157, 1.1.1.35
   (3S)-3-Hydroxyadipyl-CoA + NAD+ ⇌ H+ + NADH + 3-Oxoadipyl-CoA  (cytosol)

48. Acetyl-CoA:hexanoate-CoA transferase (HXCT), EC 2.8.3.8
   Acetyl-CoA + Hexanoate (n-C6:0) → Acetate + Hexanoyl-CoA (n-C6:0CoA)  (cytosol)
   Genes: HDIOOA_04086

49. Allantoate amidohydrolase (ALLTAMH), EC 3.5.3.9
   Allantoate + 2 H2O + 2 H+ → CO2 + 2 Ammonium + (-)-Ureidoglycolate  (cytosol)
   Genes: HDIOOA_04290

50. Altronate hydrolase (ALTRH), EC 4.2.1.7
   D-Altronate → 2-Dehydro-3-deoxy-D-gluconate + H2O  (cytosol)
   Genes: HDIOOA_03806 or HDIOOA_04124 or HDIOOA_04125

51. 2-dehydro-3-deoxygluconokinase (DDGLK), EC 2.7.1.178, 2.7.1.45
   2-Dehydro-3-deoxy-D-gluconate + ATP → 2-Dehydro-3-deoxy-D-gluconate 6-phosphate + ADP + H+  (cytosol)
   Genes: HDIOOA_01465

52. N-acetyl-D-mannosamine kinase (AMANK), EC 2.7.1.60
   N-Acetyl-D-mannosamine + ATP → N-Acetyl-D-mannosamine 6-phosphate + ADP + H+  (cytosol)
   Genes: HDIOOA_00306 or HDIOOA_02443

53. Arginine deiminase (ARGDr), EC 3.5.3.6
   L-Arginine + H2O → L-Citrulline + Ammonium  (cytosol)
   Genes: HDIOOA_00569

54. L-ascorbate 6-phosphate lactonase (ASCBPL), EC 3.1.1.-
   L-ascorbate-6-phosphate + H2O → 3-keto-L-gulonate-6-phosphate + H+  (cytosol)

55. 3-keto-L-gulonate 6-phosphate decarboxylase (KG6PDC), EC 4.1.1.85
   3-keto-L-gulonate-6-phosphate + H+ → CO2 + L-Xylulose 5-phosphate  (cytosol)

56. L-xylulose 5-phosphate 3-epimerase (X5PL3E), EC 5.-.-.-, 5.1.3.22
   L-Xylulose 5-phosphate → L-Ribulose 5-phosphate  (cytosol)

57. L-ribulose-phosphate 4-epimerase (RBP4E), EC 5.1.3.4
   L-Ribulose 5-phosphate ⇌ D-Xylulose 5-phosphate  (cytosol)
   Genes: HDIOOA_04204

58. 3,5-cyclic-nucleotide phosphodiesterase (CDGUNPD)
   Cyclic diguanosine monophosphate + H2O → 5-Phosphoguanylyl(3->5)guanosine + H+  (cytosol)
   Genes: HDIOOA_00556 or HDIOOA_02099 or HDIOOA_02186 or HDIOOA_02564 or HDIOOA_03902 or HDIOOA_03969 or HDIOOA_04350 or HDIOOA_04630

59. 2-Deoxy-5-Keto-D-gluconate kinase (D5KGK), EC 2.7.1.92
   ATP + 2-Deoxy-5-keto-D-gluconic acid → ADP + 2-Deoxy-5-keto-D-gluconic acid 6-phosphate + H+  (cytosol)
   Genes: HDIOOA_02962

60. 2-Deoxy-5-keto-D-gluconate 6-phosphate aldolase (D5KGPA), EC 4.1.2.29
   2-Deoxy-5-keto-D-gluconic acid 6-phosphate → Dihydroxyacetone phosphate + Malonate semialdehyde  (cytosol)

61. Dihydroxyacetone phosphotransferase (DHAPT), EC 2.7.1.121
   Dihydroxyacetone + Phosphoenolpyruvate → Dihydroxyacetone phosphate + Pyruvate  (cytosol)
   Genes: HDIOOA_02768 or HDIOOA_02769

62. 2,5-diketo-D-gluconate reductase (DKGLCNR1)
   2,5-diketo-D-gluconate + H+ + NADPH → 2-Dehydro-L-gulonate + NADP+  (cytosol)

63. 2-Dehydro-L-gulonate reductase to gluconate (NADH) (2DGULRGx)
   2-Dehydro-L-gulonate + H+ + NADH → D-Gluconate + NAD+  (cytosol)
   Genes: HDIOOA_01463

64. 2-Dehydro-L-gulonate reductase to gluconate (NADPH) (2DGULRGy)
   2-Dehydro-L-gulonate + H+ + NADPH → D-Gluconate + NADP+  (cytosol)
   Genes: HDIOOA_01463

65. 2-dehydro-L-gulonate reductase (NADH) (2DGULRx)
   2-Dehydro-L-gulonate + H+ + NADH → L-Idonate + NAD+  (cytosol)
   Genes: HDIOOA_00996 or HDIOOA_01463

66. 2-dehydro-L-gulonate reductase (NADPH) (2DGULRy)
   2-Dehydro-L-gulonate + H+ + NADPH → L-Idonate + NADP+  (cytosol)
   Genes: HDIOOA_00996 or HDIOOA_01463

67. 2,5-diketo-D-gluconate reductase (NADH) (DKGLCNR2x)
   2,5-diketo-D-gluconate + H+ + NADH → 5-Dehydro-D-gluconate + NAD+  (cytosol)
   Genes: HDIOOA_00996 or HDIOOA_01463

68. 2,5-diketo-D-gluconate reductase (NADPH) (DKGLCNR2y), EC 1.1.1.215
   2,5-diketo-D-gluconate + H+ + NADPH → 5-Dehydro-D-gluconate + NADP+  (cytosol)
   Genes: HDIOOA_00996 or HDIOOA_01463

69. Beta-fructofuranosidase (FFSD), EC 3.2.1.26
   H2O + Sucrose 6-phosphate → D-Fructose + D-Glucose 6-phosphate  (cytosol)

70. Hexokinase (D-fructose:ATP) (HEX7), EC 2.7.1.1, 2.7.1.4
   ATP + D-Fructose → ADP + D-Fructose 6-phosphate + H+  (cytosol)
   Genes: HDIOOA_01465 or HDIOOA_02042

71. Mannose-6-phosphate isomerase (MAN6PI), EC 5.3.1.8
   D-Mannose 6-phosphate ⇌ D-Fructose 6-phosphate  (cytosol)
   Genes: HDIOOA_00227

72. Sorbitol-6-phosphate dehydrogenase (SBTPD), EC 1.1.1.140
   NAD+ + D-Sorbitol 6-phosphate ⇌ D-Fructose 6-phosphate + H+ + NADH  (cytosol)

73. Xylose isomerase (XYLI2), EC 5.3.1.5
   D-Glucose ⇌ D-Fructose  (cytosol)
   Genes: HDIOOA_03700

74. Phosphoglucomutase (PGMT), EC 5.4.2.2, 5.4.2.5, 5.4.2.8
   D-Glucose 1-phosphate ⇌ D-Glucose 6-phosphate  (cytosol)
   Genes: HDIOOA_04436

75. Alpha,alpha-trehalose-phosphate synthase (UDP-forming) (TRE6PS), EC 2.4.1.15
   D-Glucose 6-phosphate + UDPglucose → H+ + Alpha,alpha'-Trehalose 6-phosphate + UDP  (cytosol)
   Genes: HDIOOA_03859

76. Trehalose-phosphatase (TRE6PP), EC 3.1.3.12
   H2O + Alpha,alpha'-Trehalose 6-phosphate → Phosphate + Trehalose  (cytosol)
   Genes: HDIOOA_03861

77. TREP
   Phosphate + Trehalose → D-Glucose 1-phosphate + D-Glucose  (cytosol)

78. Formyl-CoA Transferase (FORCT), EC 2.8.3.16
   Formyl-CoA(4-) + Oxalate ⇌ Formate + Oxalyl-CoA  (cytosol)
   Genes: HDIOOA_01645

79. Glycerol-2-phosphate phosphatase (G2PP), EC 3.1.3.19
   Glycerol 2-phosphate + H2O → Glycerol + Phosphate  (cytosol)
   Genes: HDIOOA_01243

80. Galactarate dehydratase (GALCTD), EC 4.2.1.42
   D-Galactarate → 5-Dehydro-4-deoxy-D-glucarate + H2O  (cytosol)
   Genes: HDIOOA_01024 or HDIOOA_02587

81. 5-dehydro-4-deoxyglucarate aldolase (GLCRAL), EC 4.1.2.20
   5-Dehydro-4-deoxy-D-glucarate → 2-Hydroxy-3-oxopropanoate + Pyruvate  (cytosol)
   Genes: HDIOOA_01021

82. Hydroxypyruvate isomerase (HPYRI), EC 5.3.1.22
   Hydroxypyruvate ⇌ 2-Hydroxy-3-oxopropanoate  (cytosol)
   Genes: HDIOOA_03096

83. Tartronate semialdehyde reductase (TRSARr), EC 1.1.1.60
   2-Hydroxy-3-oxopropanoate + H+ + NADH ⇌ (R)-Glycerate + NAD+  (cytosol)
   Genes: HDIOOA_00039 or HDIOOA_01020 or HDIOOA_02961 or HDIOOA_04482

84. L-galactonate oxidoreductase (GALCTLO), EC 1.1.1.
   L-Galactonate + NAD+ → H+ + NADH + D-Tagaturonate  (cytosol)
   Genes: HDIOOA_01376

85. Tagaturonate reductase (TAGURr), EC 1.1.1.58
   D-Altronate + NAD+ ⇌ H+ + NADH + D-Tagaturonate  (cytosol)
   Genes: HDIOOA_01375

86. Galactonate dehydratase (GALCTND), EC 4.2.1.140, 4.2.1.6
   D-Galactonate → 2-Dehydro-3-deoxy-D-galactonate + H2O  (cytosol)
   Genes: HDIOOA_03796

87. 2-dehydro-3-deoxygalactonokinase (DDGALK), EC 2.7.1.178, 2.7.1.58
   2-Dehydro-3-deoxy-D-galactonate + ATP → 2-Dehydro-3-deoxy-D-galactonate 6-phosphate + ADP + H+  (cytosol)
   Genes: HDIOOA_01466

88. A-galactosidase (melibiose) (GALS3), EC 3.2.1.22
   H2O + Melibiose → D-Galactose + D-Glucose  (cytosol)
   Genes: HDIOOA_03681

89. Glucarate dehydratase (GLCRD), EC 4.2.1.40
   D-Glucarate → 5-Dehydro-4-deoxy-D-glucarate + H2O  (cytosol)
   Genes: HDIOOA_01031 or HDIOOA_01765

90. Galactitol-1-phosphate dehydrogenase (GLTPD), EC 1.1.1.251
   Galactitol 1-phosphate + NAD+ ⇌ H+ + NADH + D-Tagatose 6-phosphate  (cytosol)

91. 3-phosphohydroxypyruvate phosphatase (HPYRP)
   3-Phosphohydroxypyruvate + H2O → Hydroxypyruvate + Phosphate  (cytosol)
   Genes: HDIOOA_04472

92. Hydroxypyruvate reductase (NADH) (HPYRRx), EC 1.1.1.26, 1.1.1.29, 1.1.1.81
   H+ + Hydroxypyruvate + NADH → (R)-Glycerate + NAD+  (cytosol)
   Genes: HDIOOA_00372 or HDIOOA_00996 or HDIOOA_01463 or HDIOOA_02509 or HDIOOA_04118 or HDIOOA_04123

93. Hydroxypyruvate reductase (NADPH) (HPYRRy), EC 1.1.1.79, 1.1.1.81
   H+ + Hydroxypyruvate + NADPH → (R)-Glycerate + NADP+  (cytosol)
   Genes: HDIOOA_00996 or HDIOOA_01463 or HDIOOA_02509 or HDIOOA_04123 or HDIOOA_04303

94. Ketoinositol reductase (INOSR)
   2-Inosose + H+ + NADPH → Myo-Inositol + NADP+  (cytosol)
   Genes: HDIOOA_00043

95. Myo-Inositol:oxygen oxidoreductase (INOSTO), EC 1.13.99.1
   Myo-Inositol + O2 ⇌ D-Glucuronate + H2O + H+  (cytosol)
   Genes: HDIOOA_03057

96. B-galactosidase (LACZpp), EC 3.2.1.108, 3.2.1.23
   H2O + Lactose → D-Galactose + D-Glucose  (periplasm)

97. Malate decarboxylating oxidoreductase (decarboxylating) (MALDDH), EC 1.1.1.83
   D-Malate + NAD+ → CO2 + NADH + Pyruvate  (cytosol)
   Genes: HDIOOA_00985 or HDIOOA_04300

98. Maltodextrin glucosidase (maltoheptaose) (MLTG5), EC 3.2.1.20
   H2O + Maltoheptaose → D-Glucose + Maltohexaose  (cytosol)
   Genes: HDIOOA_03681

99. Maltodextrin glucosidase (maltohexaose) (MLTG4), EC 3.2.1.20
   H2O + Maltohexaose → D-Glucose + Maltopentaose  (cytosol)
   Genes: HDIOOA_03681

100. Maltodextrin glucosidase (maltopentaose) (MLTG3), EC 3.2.1.20, 3.2.1.74
   H2O + Maltopentaose → D-Glucose + Maltotetraose  (cytosol)
   Genes: HDIOOA_03681

101. Maltodextrin glucosidase (maltotetraose) (MLTG2)
   H2O + Maltotetraose → D-Glucose + Maltotriose  (cytosol)
   Genes: HDIOOA_03681

102. Maltodextrin glucosidase (maltotriose) (MLTG1), EC 3.2.1.20
   H2O + Maltotriose → D-Glucose + Maltose  (cytosol)
   Genes: HDIOOA_03681

103. Methylmalonyl-CoA mutase (MMM)
   Succinyl-CoA → (S)-Methylmalonyl-CoA  (cytosol)
   Genes: HDIOOA_04912

104. Methylmalonyl-CoA decarboxylase (MMCD), EC 4.1.1.41, 4.1.1.9
   H+ + (S)-Methylmalonyl-CoA → CO2 + Propanoyl-CoA  (cytosol)

105. 2-methylcitrate synthase (MCITS), EC 2.3.3.5
   H2O + Oxaloacetate + Propanoyl-CoA → 2-Methylcitrate + CoA + H+  (cytosol)
   Genes: HDIOOA_04688

106. 2-methylcitrate dehydratase (MCITD), EC 4.2.1.79
   2-Methylcitrate → Cis-2-Methylaconitate + H2O  (cytosol)

107. 2-methylisocitrate dehydratase (MICITDr), EC 4.2.1.99
   Cis-2-Methylaconitate + H2O ⇌ Methylisocitrate  (cytosol)
   Genes: HDIOOA_01522 or HDIOOA_01533

108. Propanoyl-CoA:NADP+ 2-oxidoreductase (PCNO), EC 1.3.1.-, 1.3.1.84
   NADP+ + Propanoyl-CoA ⇌ H+ + NADPH + Propenoyl-CoA  (cytosol)
   Genes: HDIOOA_00220

109. Phosphate acetyltransferase (PTA2), EC 2.3.1.222, 2.3.1.8
   Phosphate + Propanoyl-CoA → CoA + Propanoyl phosphate  (cytosol)
   Genes: HDIOOA_03115

110. Propionate kinase (PPAKr), EC 2.7.2.15
   ADP + Propanoyl phosphate ⇌ ATP + Propionate (n-C3:0)  (cytosol)
   Genes: HDIOOA_03861

111. Acetate-CoA ligase (ADP-forming) (ACCOAL), EC 6.2.1.13
   ATP + CoA + Propionate (n-C3:0) → ADP + Phosphate + Propanoyl-CoA  (cytosol)
   Genes: HDIOOA_00221

112. Methylmalonyl-CoA epimerase (MME), EC 5.1.99.1
   (R)-Methylmalonyl-CoA ⇌ (S)-Methylmalonyl-CoA  (cytosol)
   Genes: HDIOOA_00338 or HDIOOA_04919

113. Methylmalonyl-CoA mutase (MMM2), EC 5.4.99.2
   Succinyl-CoA → (R)-Methylmalonyl-CoA  (cytosol)
   Genes: HDIOOA_03713 or HDIOOA_04912

114. Phosphoglycolate phosphatase (PGLYCP), EC 3.1.3.18
   2-Phosphoglycolate + H2O → Glycolate + Phosphate  (cytosol)
   Genes: HDIOOA_00052 or HDIOOA_01588 or HDIOOA_02638 or HDIOOA_04580

115. Glycolate oxidase (GLYCTO2)
   Glycolate + Ubiquinone-8 → Glyoxylate + Ubiquinol-8  (cytosol)
   Genes: HDIOOA_02897 and HDIOOA_02899 and HDIOOA_03505

116. Glycine transaminase (GLYTA), EC 2.6.1.4, 2.6.1.44
   L-Glutamate + Glyoxylate → 2-Oxoglutarate + Glycine  (cytosol)
   Genes: HDIOOA_00920

117. Taurine dioxygenase (TAUDO), EC 1.14.11.17
   2-Oxoglutarate + O2 + Taurine → Aminoacetaldehyde + CO2 + H+ + Sulfite + Succinate  (cytosol)
   Genes: HDIOOA_00676 or HDIOOA_00683

118. Glycolate oxidase (GLYCTO3)
   Glycolate + Menaquinone 8 → Glyoxylate + Menaquinol 8  (cytosol)
   Genes: HDIOOA_01929 or (HDIOOA_02897 and HDIOOA_02899 and HDIOOA_03505)

119. Glycolate oxidase (GLYCTO4)
   2-Demethylmenaquinone 8 + Glycolate → 2-Demethylmenaquinol 8 + Glyoxylate  (cytosol)
   Genes: HDIOOA_02897 and HDIOOA_02899 and HDIOOA_03505

120. Phosphomannomutase (PMANM), EC 5.4.2.8
   D-Mannose 1-phosphate ⇌ D-Mannose 6-phosphate  (cytosol)
   Genes: HDIOOA_04436

121. Propane-1,2-diol:NADP+ 1-oxidoreductase (PPDOy), EC 1.1.1
   H+ + D-Lactaldehyde + NADPH → (R)-Propane-1,2-diol + NADP+  (cytosol)
   Genes: HDIOOA_03756

122. Phosphopentomutase (PPM), EC 5.4.2.2, 5.4.2.7
   Alpha-D-Ribose 1-phosphate ⇌ Alpha-D-Ribose 5-phosphate  (cytosol)
   Genes: HDIOOA_04436

123. Phosphopentomutase 2 (deoxyribose) (PPM2), EC 5.4.2.7
   2-Deoxy-D-ribose 1-phosphate ⇌ 2-Deoxy-D-ribose 5-phosphate  (cytosol)

124. Deoxyribose-phosphate aldolase (DRPA), EC 4.1.2.4
   2-Deoxy-D-ribose 5-phosphate → Acetaldehyde + Glyceraldehyde 3-phosphate  (cytosol)

125. Ribokinase (RBK), EC 2.7.1.15
   ATP + D-Ribose → ADP + H+ + Alpha-D-Ribose 5-phosphate  (cytosol)
   Genes: HDIOOA_00856

126. Sucrose hydrolyzing enzyme (SUCR), EC 2.4.1.10, 2.4.1.4, 2.4.1.9, 3.2.1.10, 3.2.1.20, 3.2.1.26, 3.2.1.48
   H2O + Sucrose → D-Fructose + D-Glucose  (cytosol)

127. UDPglucose 4-epimerase (UDPG4E), EC 5.1.3.2
   UDPglucose ⇌ UDPgalactose  (cytosol)
   Genes: HDIOOA_01343 or HDIOOA_01365 or HDIOOA_01859 or HDIOOA_03272 or HDIOOA_03785 or HDIOOA_03790

128. Acyl-CoA dehydrogenase (pentanoyl-CoA) (VCOAD)
   FAD + Pentanoyl-CoA ⇌ FADH2 + Pent-2-enoyl-CoA  (cytosol)
   Genes: HDIOOA_00495 or HDIOOA_01736 or HDIOOA_02529 or HDIOOA_03581 or HDIOOA_04850

129. Xylose isomerase (XYLI1), EC 5.3.1.5
   D-Xylose ⇌ D-Xylulose  (cytosol)
   Genes: HDIOOA_03700

130. Xylulokinase (XYLK), EC 2.7.1.17
   ATP + D-Xylulose → ADP + H+ + D-Xylulose 5-phosphate  (cytosol)
   Genes: HDIOOA_03706

131. Gamma-glutamyl-gamma aminobutyric acid dehydrogenase (GGGABADr), EC 1.2.1.-
   Gamma-glutamyl-gamma-butyraldehyde + H2O + NADP+ ⇌ Gamma-glutamyl-gamma aminobutyric acid + 2 H+ + NADPH  (cytosol)
   Genes: HDIOOA_01152

132. Gamma-glutamyl-gamma-aminobutyric acid hydrolase (GGGABAH), EC 3.5.1.94
   Gamma-glutamyl-gamma aminobutyric acid + H2O → 4-Aminobutanoate + L-Glutamate  (cytosol)
   Genes: HDIOOA_03228

133. Gamma glutamyl putrescine synthase (GGPTRCS), EC 6.3.1.11
   ATP + L-Glutamate + Putrescine → ADP + Gamma-glutamyl-putrescine + H+ + Phosphate  (cytosol)
   Genes: HDIOOA_04883

134. Gamma glutamyl putrescine oxidase (GGPTRCO)
   Gamma-glutamyl-putrescine + H2O + O2 → Gamma-glutamyl-gamma-butyraldehyde + Hydrogen peroxide + Ammonium  (cytosol)
   Genes: HDIOOA_02262